Lactobacillus acidophilus CFH (Tjmoutinho/Lactobacillus): Reactions with no subsystem (part 2 of 2)
Organism: Lactobacillus acidophilus CFH
252 reactions and 189 genes.

reaction | equation | compartment | EC | gene rule | PMID
methionyl aminopeptidase | H2O + gly-pro-L → Glycine + L-Proline | cytosol | - | 1421011_._4_._peg_._1515 or 1421011_._4_._peg_._1062 | -
isotetradecanoyl-phosphatidate cytidylyltransferase | CTP + 1,2-diisotetradecanoyl-sn-glycerol 3-phosphate ⇌ PPi + H+ + CDP-1,2-diisotetradecanoylglycerol | cytosol | 2.7.7.41 | 1421011_._4_._peg_._954 | -
lactate oxidation | L-Lactate + Ubiquinone-8 → Pyruvate + Ubiquinol-8 | cytosol | 1.1.2.3 | 1421011_._4_._peg_._1706 or 1421011_._4_._peg_._41 or 1421011_._4_._peg_._987 | -
Biuret amidohydrolase | H2O + H+ + Biuret ⇌ CO2 + NH3 + Urea | cytosol | 3.5.1.84 | 1421011_._4_._peg_._116 or 1421011_._4_._peg_._439 | -
Undecaprenyl-diphospho-N-acetylmuramoyl-(N-acetylglucosamine)- | ATP + NH3 + Undecaprenyl-diphospho-N-acetylmuramoyl-(N-acetylglucosamine)-L-alanyl-D-glutamyl-L-lysyl-D-alanyl-D-alanine → ADP + Phosphate + H+ + Undecaprenyl-diphospho-N-acetylmuramoyl-(N-acetylglucosamine)-L-alanyl-D-glutaminyl-L-lysyl-D-alanyl-D-alanine | cytosol | 6.3.1.2 | 1421011_._4_._peg_._972 | -
guanylate kinase (GMP:dATP) | H+ + dATP + GMP ⇌ GDP + dADP | cytosol | - | 1421011_._4_._peg_._1051 | -
rxn03282 | NAD + 5beta-Cholestane-3alpha,7alpha,26-triol ⇌ NADH + H+ + 3alpha,7alpha-Dihydroxy-5beta-cholestan-26-al | cytosol | 1.1.1.1 | 1421011_._4_._peg_._1236 or 1421011_._4_._peg_._407 | -
Isomaltose 6-alpha-D-glucanohydrolase | H2O + Brachiose → 2 D-Glucose | cytosol | 3.2.1.10 | 1421011_._4_._peg_._1270 | -
RNA transcription | → RNA transcription | cytosol | - | 1421011_._4_._peg_._1175 and 1421011_._4_._peg_._1176 and 1421011_._4_._peg_._1405 and 1421011_._4_._peg_._1579 and 1421011_._4_._peg_._1580 and 1421011_._4_._peg_._500 and 1421011_._4_._peg_._921 and 1421011_._4_._peg_._923 and 1421011_._4_._peg_._959 | -
CDP-diacylglycerol synthetase (n-C12:0) | CTP + 1,2-didodecanoyl-sn-glycerol 3-phosphate ⇌ PPi + H+ + CDP-1,2-didodecanoylglycerol | cytosol | 2.7.7.41 | 1421011_._4_._peg_._954 | -
alpha-D-Hexose 1-phosphate 1,6-phosphomutase | alpha-D-Hexose 1-phosphate ⇌ alpha-D-Hexose 6-phosphate | cytosol | 5.4.2.2 | 1421011_._4_._peg_._1273 | -
aminopeptidase | H2O + Ala-Leu → L-Alanine + L-Leucine | cytosol | 3.4.13.18 | 1421011_._4_._peg_._1515 or 1421011_._4_._peg_._1062 | -
isotetradecanoyl-lipoteichoic acid synthesis (n=24), linked, unsubstituted | 24 CDPglycerol + Diglucosyl-1,2 diisotetradecanoylglycerol ⇌ 24 CMP + 24 H+ + Isotetradecanoyllipoteichoic acid (n=24), linked, unsubstituted | cytosol | 2.7.8.12 | 1421011_._4_._peg_._161 | -
isotetradecanoyl-lipoteichoic acid synthesis (n=24), unlinked, D-alanine substituted | 24 ATP + 24 D-Alanine + Isotetradecanoyllipoteichoic acid (n=24), linked, unsubstituted → 24 PPi + 24 AMP + 48 H+ + Isotetradecanoyllipoteichoic acid (n=24), linked, D-alanine substituted | cytosol | - | 1421011_._4_._peg_._1547 | -
isotetradecanoyl-lipoteichoic acid synthesis (n=24), linked, glucose substituted | 24 UDP-glucose + Isotetradecanoyllipoteichoic acid (n=24), linked, unsubstituted ⇌ 24 UDP + Isotetradecanoyllipoteichoic acid (n=24), linked, glucose substituted | cytosol | 2.4.1.52 | 1421011_._4_._peg_._157 | -
Secondary_alcohol:NAD+ oxidoreductase | NAD + Secondary alcohol ⇌ NADH + H+ + Ketone | cytosol | 1.1.1.1 | 1421011_._4_._peg_._1236 or 1421011_._4_._peg_._407 | -
Protein biosynthesis | → Protein biosynthesis | cytosol | - | (1421011_._4_._peg_._1330 or 1421011_._4_._peg_._1599) and (1421011_._4_._peg_._1582 or 1421011_._4_._peg_._1868) and 1421011_._4_._peg_._1048 and 1421011_._4_._peg_._105 and 1421011_._4_._peg_._106 and 1421011_._4_._peg_._1063 and 1421011_._4_._peg_._1064 and 1421011_._4_._peg_._1185 and 1421011_._4_._peg_._1201 and 1421011_._4_._peg_._130 and 1421011_._4_._peg_._1407 and 1421011_._4_._peg_._1408 and 1421011_._4_._peg_._1414 and 1421011_._4_._peg_._1438 and 1421011_._4_._peg_._1583 and 1421011_._4_._peg_._1585 and 1421011_._4_._peg_._1586 and 1421011_._4_._peg_._1587 and 1421011_._4_._peg_._1588 and 1421011_._4_._peg_._1589 and 1421011_._4_._peg_._1590 and 1421011_._4_._peg_._1591 and 1421011_._4_._peg_._1592 and 1421011_._4_._peg_._1593 and 1421011_._4_._peg_._1594 and 1421011_._4_._peg_._1595 and 1421011_._4_._peg_._1596 and 1421011_._4_._peg_._1597 and 1421011_._4_._peg_._1598 and 1421011_._4_._peg_._1600 and 1421011_._4_._peg_._1601 and 1421011_._4_._peg_._1602 and 1421011_._4_._peg_._1603 and 1421011_._4_._peg_._1604 and 1421011_._4_._peg_._1605 and 1421011_._4_._peg_._1683 and 1421011_._4_._peg_._1688 and 1421011_._4_._peg_._1689 and 1421011_._4_._peg_._169 and 1421011_._4_._peg_._170 and 1421011_._4_._peg_._171 and 1421011_._4_._peg_._1712 and 1421011_._4_._peg_._1744 and 1421011_._4_._peg_._1780 and 1421011_._4_._peg_._18 and 1421011_._4_._peg_._1814 and 1421011_._4_._peg_._1833 and 1421011_._4_._peg_._1862 and 1421011_._4_._peg_._1863 and 1421011_._4_._peg_._19 and 1421011_._4_._peg_._360 and 1421011_._4_._peg_._4 and 1421011_._4_._peg_._488 and 1421011_._4_._peg_._490 and 1421011_._4_._peg_._492 and 1421011_._4_._peg_._499 and 1421011_._4_._peg_._704 and 1421011_._4_._peg_._758 and 1421011_._4_._peg_._765 and 1421011_._4_._peg_._852 and 1421011_._4_._peg_._856 and 1421011_._4_._peg_._868 and 1421011_._4_._peg_._877 and 1421011_._4_._peg_._889 and 1421011_._4_._peg_._890 and 1421011_._4_._peg_._914 and 1421011_._4_._peg_._915 and 1421011_._4_._peg_._920 and 1421011_._4_._peg_._922 and 1421011_._4_._peg_._931 and 1421011_._4_._peg_._934 and 1421011_._4_._peg_._949 and 1421011_._4_._peg_._979 and 1421011_._4_._peg_._989 and 1421011_._4_._peg_._990 | -
CDP-diacylglycerol synthetase (n-C16:1) | CTP + 1,2-dihexadec-9-enoyl-sn-glycerol 3-phosphate ⇌ PPi + H+ + CDP-1,2-dihexadec-9-enoylglycerol | cytosol | 2.7.7.41 | 1421011_._4_._peg_._954 | -
anteisopentadecanoyl-phosphatidate cytidylyltransferase | CTP + 1,2-dianteisopentadecanoyl-sn-glycerol 3-phosphate ⇌ PPi + H+ + CDP-1,2-dianteisopentadecanoylglycerol | cytosol | 2.7.7.41 | 1421011_._4_._peg_._954 | -
Maltodextrin glucosidase (dextrin) | 5 H2O + Dextrin → 6 D-Glucose | cytosol | - | 1421011_._4_._peg_._1270 | -
UDPglucosamine 4-epimerase | UDP-glucosamine ⇌ UDP-galactosamine | cytosol | 5.1.3.16 | 1421011_._4_._peg_._1719 | -
Arbutin 6-phosphate glucohydrolase | H2O + Arbutin-6P ⇌ D-glucose-6-phosphate + Quinol | cytosol | 3.2.1.86 | 1421011_._4_._peg_._1090 or 1421011_._4_._peg_._1327 or 1421011_._4_._peg_._1350 or 1421011_._4_._peg_._1522 or 1421011_._4_._peg_._64 or 1421011_._4_._peg_._68 or 1421011_._4_._peg_._75 or 1421011_._4_._peg_._840 | -
6-phospho-beta-glucosidase | H2O + Salicin-6P → D-glucose-6-phosphate + Saligenin | cytosol | - | 1421011_._4_._peg_._1090 or 1421011_._4_._peg_._1327 or 1421011_._4_._peg_._1350 or 1421011_._4_._peg_._1522 or 1421011_._4_._peg_._64 or 1421011_._4_._peg_._68 or 1421011_._4_._peg_._75 or 1421011_._4_._peg_._840 | -
ATP:erythritol 4-phosphotransferase | ATP + Phycite ⇌ ADP + D-Erythritol 4-phosphate | cytosol | 2.7.1.27 | 1421011_._4_._peg_._1264 | -
rxn04132 | H2O + 5-Hydroxyisourate → CO2 + H+ + (R)-Allantoin | cytosol | - | - | -
L-Lactate dehydrogenase (menaquinone) | L-Lactate + Menaquinone 8 → Pyruvate + Menaquinol 8 | cytosol | 1.1.2.3 | 1421011_._4_._peg_._1706 or 1421011_._4_._peg_._41 or 1421011_._4_._peg_._987 | -
anteisopentadecanoyl-lipoteichoic acid synthesis (n=24), linked, unsubstituted | 24 CDPglycerol + Diglucosyl-1,2 dianteisopentadecanoylglycerol ⇌ 24 CMP + 24 H+ + Anteisopentadecanoyllipoteichoic acid (n=24), linked, unsubstituted | cytosol | 2.7.8.12 | 1421011_._4_._peg_._161 | -
anteisopentadecanoyl-lipoteichoic acid synthesis (n=24), linked, glucose substituted | 24 UDP-glucose + Anteisopentadecanoyllipoteichoic acid (n=24), linked, unsubstituted ⇌ 24 UDP + Anteisopentadecanoyllipoteichoic acid (n=24), linked, glucose substituted | cytosol | 2.4.1.52 | 1421011_._4_._peg_._157 | -
anteisopentadecanoyl-lipoteichoic acid synthesis (n=24), unlinked, D-alanine substituted | 24 ATP + 24 D-Alanine + Anteisopentadecanoyllipoteichoic acid (n=24), linked, unsubstituted → 24 PPi + 24 AMP + 47 H+ + Anteisopentadecanoyllipoteichoic acid (n=24), linked, D-alanine substituted | cytosol | - | 1421011_._4_._peg_._1547 | -
ATP:protein-L-histidine N(pi)-phosphotransferase | ATP + Protein histidine ⇌ ADP + H+ + Protein N-pros-phosphohistidine | cytosol | 2.7.13.1 | 1421011_._4_._peg_._1234 or 1421011_._4_._peg_._1269 or 1421011_._4_._peg_._1340 or 1421011_._4_._peg_._1801 | -
L-Serine hydro-lyase (adding homocysteine) | L-Serine + Selenohomocysteine ⇌ H2O + Selenocystathionine | cytosol | 4.2.1.22 | 1421011_._4_._peg_._432 | -
CDP-diacylglycerol synthetase (n-C18:1) | CTP + 1,2-dioctadec-11-enoyl-sn-glycerol 3-phosphate ⇌ PPi + H+ + CDP-1,2-dioctadec-11-enoylglycerol | cytosol | 2.7.7.41 | 1421011_._4_._peg_._954 | -
rxn06750 | CMP-N-acetylneuraminate + GM2 ⇌ CMP + H+ + GD2 | cytosol | 2.4.99.8 | 1421011_._4_._peg_._1055 | -
CDP-diacylglycerol synthetase (n-C16:0) | CTP + 1,2-dihexadecanoyl-sn-glycerol 3-phosphate ⇌ PPi + H+ + CDP-1,2-dihexadecanoylglycerol | cytosol | 2.7.7.41 | 1421011_._4_._peg_._954 | -
[Protein]-L-serine epimerase | Protein serine ⇌ [Protein]-D-serine | cytosol | 5.1.1.16 | 1421011_._4_._peg_._696 | -
ADP:D-ribose-5-phosphate adenylyltransferase | ADP + ribose-5-phosphate ⇌ Phosphate + ADPribose | cytosol | 2.7.7.35 | 1421011_._4_._peg_._155 | -
isopentadecanoyl-lipoteichoic acid synthesis (n=24), linked, unsubstituted | 24 CDPglycerol + Diglucosyl-1,2 diisopentadecanoylglycerol ⇌ 24 CMP + 24 H+ + Isopentadecanoyllipoteichoic acid (n=24), linked, unsubstituted | cytosol | 2.7.8.12 | 1421011_._4_._peg_._161 | -
isopentadecanoyl-lipoteichoic acid synthesis (n=24), linked, glucose substituted | 24 UDP-glucose + Isopentadecanoyllipoteichoic acid (n=24), linked, unsubstituted ⇌ 24 UDP + Isopentadecanoyllipoteichoic acid (n=24), linked, glucose substituted | cytosol | 2.4.1.52 | 1421011_._4_._peg_._157 | -
isopentadecanoyl-lipoteichoic acid synthesis (n=24), unlinked, D-alanine substituted | 24 ATP + 24 D-Alanine + Isopentadecanoyllipoteichoic acid (n=24), linked, unsubstituted → 24 PPi + 24 AMP + 48 H+ + Isopentadecanoyllipoteichoic acid (n=24), linked, D-alanine substituted | cytosol | - | 1421011_._4_._peg_._1547 | -
CMP-N-acetylneuraminate:alpha-N-acetylneuraminyl-2,3-beta-D-galactoside alpha-2,8-N-acetylneuraminyltransferase | CMP-N-acetylneuraminate + alpha-N-Acetylneuraminyl-2,3-beta-D-galactosyl-R ⇌ CMP + H+ + alpha-N-Acetylneuraminyl-2,8-alpha-N-acetylneuraminyl-2,3-beta-D- galactosyl-R | cytosol | 2.4.99.8 | 1421011_._4_._peg_._1055 | -
Lysolecithin 2,3-acylmutase | 3-Lysolecithin ⇌ 2-Lysolecithin | cytosol | 5.4.1.1 | 1421011_._4_._peg_._1319 | -
isopentadecanoyl-phosphatidate cytidylyltransferase | CTP + 1,2-diisopentadecanoyl-sn-glycerol 3-phosphate ⇌ PPi + H+ + CDP-1,2-diisopentadecanoylglycerol | cytosol | 2.7.7.41 | 1421011_._4_._peg_._954 | -
Dihydrolipoamide:NAD+ oxidoreductase | NAD + Dihydrolipoamide ⇌ NADH + H+ + Lipoamide | cytosol | 1.8.1.4 | 1421011_._4_._peg_._1367 | -
6-phospho-beta-D-glucosyl-(1->4)-D-glucose 6-phosphoglucohydrolase | H2O + cellobiose 6-phoshate → D-Glucose + D-glucose-6-phosphate | cytosol | 3.2.1.86 | (1421011_._4_._peg_._1090 or 1421011_._4_._peg_._1327 or 1421011_._4_._peg_._1350 or 1421011_._4_._peg_._1522 or 1421011_._4_._peg_._64 or 1421011_._4_._peg_._68 or 1421011_._4_._peg_._75 or 1421011_._4_._peg_._840) or (1421011_._4_._peg_._1090 or 1421011_._4_._peg_._1327 or 1421011_._4_._peg_._1350 or 1421011_._4_._peg_._1522 or 1421011_._4_._peg_._64 or 1421011_._4_._peg_._68 or 1421011_._4_._peg_._75 or 1421011_._4_._peg_._840) | -
myristoyl-lipoteichoic acid synthesis (n=24), linked, unsubstituted | 24 CDPglycerol + Diglucosyl-1,2 dimyristoylglycerol ⇌ 24 CMP + 24 H+ + Myristoyllipoteichoic acid (n=24), linked, unsubstituted | cytosol | 2.7.8.12 | 1421011_._4_._peg_._161 | -
myristoyl-lipoteichoic acid synthesis (n=24), unlinked, D-alanine substituted | 24 ATP + 24 D-Alanine + Myristoyllipoteichoic acid (n=24), linked, unsubstituted → 24 PPi + 24 AMP + 50 H+ + Myristoyllipoteichoic acid (n=24), linked, D-alanine substituted | cytosol | - | 1421011_._4_._peg_._1547 | -
myristoyl-lipoteichoic acid synthesis (n=24), linked, glucose substituted | 24 UDP-glucose + Myristoyllipoteichoic acid (n=24), linked, unsubstituted ⇌ 24 UDP + Myristoyllipoteichoic acid (n=24), linked, glucose substituted | cytosol | 2.4.1.52 | 1421011_._4_._peg_._157 | -
Undecaprenyl-diphospho-N-acetylmuramoyl-(N-acetylglucosamine)- | ATP + NH3 + Undecaprenyl-diphospho-N-acetylmuramoyl--N-acetylglucosamine-L-ala-D-glu-meso-2-6-diaminopimeloyl-D-ala-D-ala → ADP + Phosphate + H+ + Undecaprenyl-diphospho-N-acetylmuramoyl-(N-acetylglucosamine)-L-alanyl-D-glutaminyl-meso-2,6-diaminopimeloyl-D-alanyl-D-alanine | cytosol | 6.3.1.2 | 1421011_._4_._peg_._972 | -
CDP-glycerol:poly(glycerophosphate) glycerophosphotransferase | 45 CDPglycerol + N-Acetyl-beta-D-mannosaminyl-1,4-N-acetyl-D- glucosaminyldiphosphoundecaprenol ⇌ 45 CMP + 45 H+ + Prenol-45n teichoic acid | cytosol | 2.7.8.12 | 1421011_._4_._peg_._161 and 1421011_._4_._peg_._161 | -
Poly(glycerol-phosphate) alpha-glucosyltransferase | 45 UDP-glucose + Prenol-45n teichoic acid ⇌ 45 UDP + Prenol-45n teichoic acid-glucose substituted | cytosol | 2.4.1.52 | 1421011_._4_._peg_._157 | -
D-alanine-poly(phosphoribitol) ligase | 45 ATP + 45 D-Alanine + Prenol-45n teichoic acid → 45 PPi + 45 AMP + 90 H+ + Prenol-45n teichoic acid-alanine substituted | cytosol | 6.1.1.13 | 1421011_._4_._peg_._1544 and 1421011_._4_._peg_._1545 and 1421011_._4_._peg_._1547 | -
adenylate kinase (Inorganic triphosphate) | AMP + Triphosphate ⇌ ADP + PPi | cytosol | - | 1421011_._4_._peg_._1607 | -
rxn04133 | H2O + 5-Hydroxyisourate → CO2 + H+ + Allantoin | cytosol | - | - | -
palmitoyl-lipoteichoic acid synthesis (n=24), linked, unsubstituted | 24 CDPglycerol + Diglucosyl-1,2 dipalmitoylglycerol ⇌ 24 CMP + 24 H+ + Palmitoyllipoteichoic acid (n=24), linked, unsubstituted | cytosol | 2.7.8.12 | 1421011_._4_._peg_._161 | -
palmitoyl-lipoteichoic acid synthesis (n=24), linked, glucose substituted | 24 UDP-glucose + Palmitoyllipoteichoic acid (n=24), linked, unsubstituted ⇌ 24 UDP + Palmitoyllipoteichoic acid (n=24), linked, glucose substituted | cytosol | 2.4.1.52 | 1421011_._4_._peg_._157 | -
palmitoyl-lipoteichoic acid synthesis (n=24), unlinked, D-alanine substituted | 24 ATP + 24 D-Alanine + Palmitoyllipoteichoic acid (n=24), linked, unsubstituted → 24 PPi + 24 AMP + 48 H+ + Palmitoyllipoteichoic acid (n=24), linked, D-alanine substituted | cytosol | - | 1421011_._4_._peg_._1547 | -
hydrogen peroxide reductase (thioredoxin) | H2O2 + trdrd → 2 H2O + trdox | cytosol | 1.11.1.- | Thioredoxin | -
CDP-diacylglycerol synthetase (n-C14:0) | CTP + 1,2-ditetradecanoyl-sn-glycerol 3-phosphate ⇌ PPi + H+ + CDP-1,2-ditetradecanoylglycerol | cytosol | 2.7.7.41 | 1421011_._4_._peg_._954 | -
2-dehydropantoate formaldehyde-lyase (3-methyl-2-oxobutanoate-forming) | 2-Dehydropantoate ⇌ Formaldehyde + 3-Methyl-2-oxobutanoate | cytosol | 2.1.2.11, 4.1.2.12 | 1421011_._4_._peg_._1562 | -
formaldehyde:NAD+ oxidoreductase (mycothiol-formylating) | NAD + Formaldehyde + Mycothiol ⇌ NADH + H+ + S-Formylmycothiol | cytosol | 1.2.1.-, 1.2.1.66 | 1421011_._4_._peg_._90 | -
S-adenosylmethione:2-demthylmenaquinone methyltransferase (menaquinone 7) | S-Adenosyl-homocysteine + H+ + Menaquinone 7 → S-Adenosyl-L-methionine + 2dmmq7 | cytosol | - | - | -
1,4-dihydroxy-2-naphthoate octaprenyltransferase | NADH + CO2 + PPi + H+ + 2dmmq7 → NAD + 1-4-Dihydroxy-2-naphthoate + all-trans-Heptaprenyl diphosphate | cytosol | - | - | -
rxn12008 | Isopentenyldiphosphate + all-trans-Heptaprenyl diphosphate → PPi + H+ + Farnesylfarnesylgeraniol | cytosol | 2.5.1.- | - | -
2-octaprenylphenol hydroxylase | O2 + 2 2-Octaprenylphenol → 2 2-Octaprenyl-6-hydroxyphenol | cytosol | - | - | -
Lysophospholipase L2 (2-acylglycerophosphoethanolamine, n-C18:0) | H+ + Glycerophosphoethanolamine + ocdca → H2O + 2-Acyl-sn-glycero-3-phosphoethanolamine (n-C18:0) | cytosol | 3.1.1.5 | - | -
Phospholipase A1 (phosphatidylethanolamine, n-C18:0) (periplasm) | H+ + ocdca + 2-Acyl-sn-glycero-3-phosphoethanolamine (n-C18:0) → H2O + phosphatidylethanolamine dioctadecanoyl | cytosol | 3.1.1.32 | - | -
TECA4S | H2O + 30 UDP-glucose + 30 UDP-N-acetyl-D-galactosamine → 30 UDP + 30 H+ + 30 UMP + tcam | cytosol | - | - | -
2-octaprenyl-6-methoxyphenol hydroxylase | O2 + 2-Octaprenyl-6-methoxyphenol → H2O + 2-Octaprenyl-6-methoxy-1,4-benzoquinone | cytosol | - | - | -
trans-hexaprenyltranstransferase | Isopentenyldiphosphate + all-trans-Hexaprenyl diphosphate → PPi + H+ + all-trans-Heptaprenyl diphosphate | cytosol | 2.5.1.-, 2.5.1.30 | - | -
Lysophospholipase L1 (2-acylglycerophosphoglycerol, n-C18:0) (periplasm) | H+ + ocdca + Glycerophosphoglycerol → H2O + 1-Acyl-sn-glycero-3-phosphoglycerol octadecanoyl | cytosol | 3.1.1.5 | - | -
Phospholipase A2 (phosphatidylglycerol, n-C18:0) (periplasm) | H+ + ocdca + 1-Acyl-sn-glycero-3-phosphoglycerol octadecanoyl → H2O + Phosphatidylglycerol dioctadecanoyl | cytosol | 3.1.1.4 | - | -
stearoyl-cardiolipin synthase | 2 Phosphatidylglycerol dioctadecanoyl → Glycerol + Stearoylcardiolipin (B. subtilis) | cytosol | - | - | -
Adenosine 3',5'-bisphosphate 3'-phosphohydrolase | H2O + Adenosine 3-5-bisphosphate → Phosphate + AMP | cytosol | 3.1.3.7 | - | -
glycogen synthase (ADPGlc) | ADPglucose + glycogen(n-1) ⇌ ADP + Glycogen | cytosol | 2.4.1.21 | 1421011_._4_._peg_._1286 | -
1,4-alpha-glucan-branching enzyme | Phosphate + Glycogen ⇌ Glucose-1-phosphate + glycogen(n-1) | cytosol | - | 1421011_._4_._peg_._1285 | -
6-methyl-3-oxo-octanoyl-ACP:NADP+ oxidoreductase | NADPH + H+ + 6-methyl-3-oxo-octanoyl-ACP → NADP + 6-methyl-3-hydroxy-octanoyl-ACP | cytosol | 1.1.1.0 | - | -
6-methyl-3-hydroxy-octanoyl-ACP hydro-lyase | 6-methyl-3-hydroxy-octanoyl-ACP → H2O + 6-methyl-trans-oct-2-enoyl-ACP | cytosol | 4.2.1.0 | - | -
6-methyl-trans-oct-2-enoyl-ACP:NAD+ oxidoreductase (A-specific) | NADH + H+ + 6-methyl-trans-oct-2-enoyl-ACP → NAD + 6-methyl-octanoyl-ACP | cytosol | 1.3.1.0 | - | -
6-methyl-octanoyl-ACP:malonyl-[acyl-carrier-protein] C-acyltransferase (decarboxylating) | Malonyl-acyl-carrierprotein- + 6-methyl-octanoyl-ACP → CO2 + ACP + 8-methyl-3-oxo-decanoyl-ACP | cytosol | 2.3.1.0 | - | -
2-methylbutanoyl-CoA:[acyl-carrier-protein] transferase | 2-Methylbutyryl-CoA + ACP → CoA + H+ + 2-methylbutyryl-ACP | cytosol | 2.3.1.0 | - | -
4-methyl-3-oxo-hexanoyl-ACP:malonyl-[acyl-carrier-protein] C-acyltransferase (decarboxylating) | Malonyl-acyl-carrierprotein- + 2-methylbutyryl-ACP → CO2 + ACP + 4-methyl-3-oxo-hexanoyl-ACP | cytosol | 2.3.1.0 | - | -
Fatty acid biosynthesis (n-C18:0) | 8 H2O + 16 NADP + 7 CO2 + 7 ACP + Octadecanoyl-ACP → 16 NADPH + 15 H+ + Acetoacetyl-ACP + 7 Malonyl-acyl-carrierprotein- | cytosol | - | - | -
7-methyl-octanoyl-ACP:malonyl-[acyl-carrier-protein] C-acyltransferase (decarboxylating) | Malonyl-acyl-carrierprotein- + 7-methyl-octanoyl-ACP → CO2 + ACP + 9-methyl-3-oxo-decanoyl-ACP | cytosol | 2.3.1.0 | - | -
3-methylbutanoyl-CoA:[acyl-carrier-protein] transferase | Isovaleryl-CoA + ACP → CoA + H+ + isovaleryl-ACP | cytosol | 2.3.1.0 | - | -
3-methylbutanoyl-ACP:malonyl-[acyl-carrier-protein] C-acyltransferase (decarboxylating) | Malonyl-acyl-carrierprotein- + isovaleryl-ACP → CO2 + ACP + 5-methyl-3-oxo-hexanoyl-ACP | cytosol | 2.3.1.0 | - | -
5-methyl-3-oxo-hexanoyl-ACP:NADP+ oxidoreductase | NADPH + H+ + 5-methyl-3-oxo-hexanoyl-ACP → NADP + 5-methyl-3-hydroxy-hexanoyl-ACP | cytosol | 1.1.1.0 | - | -
5-methyl-3-hydroxy-hexanoyl-ACP hydro-lyase | 5-methyl-3-hydroxy-hexanoyl-ACP → H2O + 5-methyl-trans-hex-2-enoyl-ACP | cytosol | 4.2.1.0 | - | -
5-methyl-trans-hex-2-enoyl-ACP:NAD+ oxidoreductase (A-specific) | NADH + H+ + 5-methyl-trans-hex-2-enoyl-ACP → NAD + 5-methyl-hexanoyl-ACP | cytosol | 1.3.1.0 | - | -
5-methyl-hexanoyl-ACP:malonyl-[acyl-carrier-protein] C-acyltransferase (decarboxylating) | Malonyl-acyl-carrierprotein- + 5-methyl-hexanoyl-ACP → CO2 + ACP + 7-methyl-3-oxo-octanoyl-ACP | cytosol | 2.3.1.0 | - | -
7-methyl-3-oxo-octanoyl-ACP:NADP+ oxidoreductase | NADPH + H+ + 7-methyl-3-oxo-octanoyl-ACP → NADP + 7-methyl-3-hydroxy-octanoyl-ACP | cytosol | 1.1.1.0 | - | -
7-methyl-3-hydroxy-octanoyl-ACP hydro-lyase | 7-methyl-3-hydroxy-octanoyl-ACP → H2O + 7-methyl-trans-oct-2-enoyl-ACP | cytosol | 4.2.1.0 | - | -
7-methyl-trans-oct-2-enoyl-ACP:NAD+ oxidoreductase (A-specific) | NADH + H+ + 7-methyl-trans-oct-2-enoyl-ACP → NAD + 7-methyl-octanoyl-ACP | cytosol | 1.3.1.0 | - | -
9-methyl-3-oxo-decanoyl-ACP:NADP+ oxidoreductase | NADPH + H+ + 9-methyl-3-oxo-decanoyl-ACP → NADP + 9-methyl-3-hydroxy-decanoyl-ACP | cytosol | 1.1.1.0 | - | -
9-methyl-3-hydroxy-decanoyl-ACP hydro-lyase | 9-methyl-3-hydroxy-decanoyl-ACP → H2O + 9-methyl-trans-dec-2-enoyl-ACP | cytosol | 4.2.1.0 | - | -
9-methyl-trans-dec-2-enoyl-ACP:NADP+ oxidoreductase (A-specific) | NADPH + H+ + 9-methyl-trans-dec-2-enoyl-ACP → NADP + 9-methyl-decanoyl-ACP | cytosol | 1.3.1.0 | - | -
9-methyl-decanoyl-ACP:malonyl-[acyl-carrier-protein] C-acyltransferase (decarboxylating) | Malonyl-acyl-carrierprotein- + 9-methyl-decanoyl-ACP → CO2 + ACP + 11-methyl-3-oxo-dodecanoyl-ACP | cytosol | 2.3.1.0 | - | -
11-methyl-3-oxo-dodecanoyl-ACP:NADP+ oxidoreductase | NADPH + H+ + 11-methyl-3-oxo-dodecanoyl-ACP → NADP + 11-methyl-3-hydroxy-dodecanoyl-ACP | cytosol | 1.1.1.0 | - | -
11-methyl-3-hydroxy-dodecanoyl-ACP hydro-lyase | 11-methyl-3-hydroxy-dodecanoyl-ACP → H2O + 11-methyl-trans-dodec-2-enoyl-ACP | cytosol | 4.2.1.0 | - | -
11-methyl-trans-dodec-2-enoyl-ACP:NADP+ oxidoreductase (A-specific) | NADPH + H+ + 11-methyl-trans-dodec-2-enoyl-ACP → NADP + 11-methyl-dodecanoyl-ACP | cytosol | 1.3.1.0 | - | -
11-methyl-dodecanoyl-ACP:malonyl-[acyl-carrier-protein] C-acyltransferase (decarboxylating) | Malonyl-acyl-carrierprotein- + 11-methyl-dodecanoyl-ACP → CO2 + ACP + 13-methyl-3-oxo-tetra-decanoyl-ACP | cytosol | 2.3.1.0 | - | -
13-methyl-3-oxo-tetra-decanoyl-ACP:NADP+ oxidoreductase | NADPH + H+ + 13-methyl-3-oxo-tetra-decanoyl-ACP → NADP + 13-methyl-3-hydroxy-tetra-decanoyl-ACP | cytosol | 1.1.1.0 | - | -
13-methyl-3-hydroxy-tetra-decanoyl-ACP hydro-lyase | 13-methyl-3-hydroxy-tetra-decanoyl-ACP → H2O + 13-methyl-trans-tetra-dec-2-enoyl-ACP | cytosol | 4.2.1.0 | - | -
13-methyl-trans-tetra-dec-2-enoyl-ACP:NADP+ oxidoreductase (A-specific) | NADPH + H+ + 13-methyl-trans-tetra-dec-2-enoyl-ACP → NADP + 13-methyl-tetra-decanoyl-ACP | cytosol | 1.3.1.0 | - | -
13-methyl-tetra-decanoyl-ACP:malonyl-[acyl-carrier-protein] C-acyltransferase (decarboxylating) | Malonyl-acyl-carrierprotein- + 13-methyl-tetra-decanoyl-ACP → CO2 + ACP + 15-methyl-3-oxo-hexa-decanoyl-ACP | cytosol | 2.3.1.0 | - | -
15-methyl-3-oxo-hexa-decanoyl-ACP:NADP+ oxidoreductase | NADPH + H+ + 15-methyl-3-oxo-hexa-decanoyl-ACP → NADP + 15-methyl-3-hydroxy-hexa-decanoyl-ACP | cytosol | 1.1.1.0 | - | -
15-methyl-3-hydroxy-hexa-decanoyl-ACP hydro-lyase | 15-methyl-3-hydroxy-hexa-decanoyl-ACP → H2O + 15-methyl-trans-hexa-dec-2-enoyl-ACP | cytosol | 4.2.1.0 | - | -
15-methyl-trans-hexa-dec-2-enoyl-ACP:NADP+ oxidoreductase (A-specific) | NADPH + H+ + 15-methyl-trans-hexa-dec-2-enoyl-ACP → NADP + 15-methyl-hexa-decanoyl-ACP | cytosol | 1.3.1.0 | - | -
15-methyl-hexa-decanoyl-ACP:[acyl-carrier-protein] transferase | CoA + 2 H+ + 15-methyl-hexa-decanoyl-ACP → fa11coa + ACP | cytosol | 2.3.1.0 | - | -
4-methyl-hexanoyl-ACP:malonyl-[acyl-carrier-protein] C-acyltransferase (decarboxylating) | Malonyl-acyl-carrierprotein- + 4-methyl-hexanoyl-ACP → CO2 + ACP + 6-methyl-3-oxo-octanoyl-ACP | cytosol | 2.3.1.0 | - | -
12-methyl-tetra-decanoyl-ACP:malonyl-[acyl-carrier-protein] C-acyltransferase (decarboxylating) | Malonyl-acyl-carrierprotein- + 12-methyl-tetra-decanoyl-ACP → CO2 + ACP + 14-methyl-3-oxo-hexa-decanoyl-ACP | cytosol | 2.3.1.0 | - | -
14-methyl-3-oxo-hexa-decanoyl-ACP:NADP+ oxidoreductase | NADPH + H+ + 14-methyl-3-oxo-hexa-decanoyl-ACP → NADP + 14-methyl-3-hydroxy-hexa-decanoyl-ACP | cytosol | 1.1.1.0 | - | -
14-methyl-3-hydroxy-hexa-decanoyl-ACP hydro-lyase | 14-methyl-3-hydroxy-hexa-decanoyl-ACP → H2O + 14-methyl-trans-hexa-dec-2-enoyl-ACP | cytosol | 4.2.1.0 | - | -
14-methyl-trans-hexa-dec-2-enoyl-ACP:NADP+ oxidoreductase (A-specific) | NADPH + H+ + 14-methyl-trans-hexa-dec-2-enoyl-ACP → NADP + 14-methyl-hexa-decanoyl-ACP | cytosol | 1.3.1.0 | - | -
14-methyl-hexa-decanoyl-ACP:[acyl-carrier-protein] transferase | CoA + 2 H+ + 14-methyl-hexa-decanoyl-ACP → fa12coa + ACP | cytosol | 2.3.1.0 | - | -
10-methyl-dodecanoyl-ACP:malonyl-[acyl-carrier-protein] C-acyltransferase (decarboxylating) | Malonyl-acyl-carrierprotein- + 10-methyl-dodecanoyl-ACP → CO2 + ACP + 12-methyl-3-oxo-tetra-decanoyl-ACP | cytosol | 2.3.1.0 | - | -
12-methyl-3-oxo-tetra-decanoyl-ACP:NADP+ oxidoreductase | NADPH + H+ + 12-methyl-3-oxo-tetra-decanoyl-ACP → NADP + 12-methyl-3-hydroxy-tetra-decanoyl-ACP | cytosol | 1.1.1.0 | - | -
12-methyl-3-hydroxy-tetra-decanoyl-ACP hydro-lyase | 12-methyl-3-hydroxy-tetra-decanoyl-ACP → H2O + 12-methyl-trans-tetra-dec-2-enoyl-ACP | cytosol | 4.2.1.0 | - | -
12-methyl-trans-tetra-dec-2-enoyl-ACP:NADP+ oxidoreductase (A-specific) | NADPH + H+ + 12-methyl-trans-tetra-dec-2-enoyl-ACP → NADP + 12-methyl-tetra-decanoyl-ACP | cytosol | 1.3.1.0 | - | -
8-methyl-decanoyl-ACP:malonyl-[acyl-carrier-protein] C-acyltransferase (decarboxylating) | Malonyl-acyl-carrierprotein- + 8-methyl-decanoyl-ACP → CO2 + ACP + 10-methyl-3-oxo-dodecanoyl-ACP | cytosol | 2.3.1.0 | - | -
10-methyl-3-oxo-dodecanoyl-ACP:NADP+ oxidoreductase | NADPH + H+ + 10-methyl-3-oxo-dodecanoyl-ACP → NADP + 10-methyl-3-hydroxy-dodecanoyl-ACP | cytosol | 1.1.1.0 | - | -
10-methyl-3-hydroxy-dodecanoyl-ACP hydro-lyase | 10-methyl-3-hydroxy-dodecanoyl-ACP → H2O + 10-methyl-trans-dodec-2-enoyl-ACP | cytosol | 4.2.1.0 | - | -
10-methyl-trans-dodec-2-enoyl-ACP:NADP+ oxidoreductase (A-specific) | NADPH + H+ + 10-methyl-trans-dodec-2-enoyl-ACP → NADP + 10-methyl-dodecanoyl-ACP | cytosol | 1.3.1.0 | - | -
4-methyl-3-oxo-hexanoyl-ACP:NADP+ oxidoreductase | NADPH + H+ + 4-methyl-3-oxo-hexanoyl-ACP → NADP + 4-methyl-3-hydroxy-hexanoyl-ACP | cytosol | 1.1.1.0 | - | -
4-methyl-3-hydroxy-hexanoyl-ACP hydro-lyase | 4-methyl-3-hydroxy-hexanoyl-ACP → H2O + 4-methyl-trans-hex-2-enoyl-ACP | cytosol | 4.2.1.0 | - | -
4-methyl-trans-hex-2-enoyl-ACP:NAD+ oxidoreductase (A-specific) | NADH + H+ + 4-methyl-trans-hex-2-enoyl-ACP → NAD + 4-methyl-hexanoyl-ACP | cytosol | 1.3.1.0 | - | -
8-methyl-3-oxo-decanoyl-ACP:NADP+ oxidoreductase | NADPH + H+ + 8-methyl-3-oxo-decanoyl-ACP → NADP + 8-methyl-3-hydroxy-decanoyl-ACP | cytosol | 1.1.1.0 | - | -
8-methyl-3-hydroxy-decanoyl-ACP hydro-lyase | 8-methyl-3-hydroxy-decanoyl-ACP → H2O + 8-methyl-trans-dec-2-enoyl-ACP | cytosol | 4.2.1.0 | - | -
8-methyl-trans-dec-2-enoyl-ACP:NADP+ oxidoreductase (A-specific) | NADPH + H+ + 8-methyl-trans-dec-2-enoyl-ACP → NADP + 8-methyl-decanoyl-ACP | cytosol | 1.3.1.0 | - | -